Fatty acid oxidation in Staphylococcus aureus M0077
Subsystem of AGORA2 Staphylococcus aureus M0077, a genome-scale metabolic model of Staphylococcus aureus M0077, version 2.01. It holds 9 reactions and 8 genes.

- Acetyl-CoA + Butanoyl-CoA ⇌ 3-Oxohexanoyl-CoA + CoA in the cytosol. acetyl-CoA C-acyltransferase (butanoyl-CoA) (r) (EC 2.3.1.16), encoded by (UG1_RS09500 or UG1_RS07900 or UG1_RS08495) or (UG1_RS09500 or UG1_RS08495).
- Acetyl-CoA + Hexanoyl-CoA (n-C6:0CoA) ⇌ 3-Oxooctanoyl-CoA + CoA in the cytosol. acetyl-CoA C-acyltransferase (hexanoyl-CoA) (r) (EC 2.3.1.16), encoded by UG1_RS09500 or UG1_RS07900 or UG1_RS08495.
- Acetyl-CoA + Octanoyl-CoA (n-C8:0CoA) ⇌ 3-Oxodecanoyl-CoA + CoA in the cytosol. acetyl-CoA C-acyltransferase (octanoyl-CoA) (r) (EC 2.3.1.16), encoded by UG1_RS09500 or UG1_RS07900 or UG1_RS08495.
- Acetyl-CoA + Decanoyl-CoA (n-C10:0CoA) ⇌ 3-Oxododecanoyl-CoA + CoA in the cytosol. acetyl-CoA C-acyltransferase (decanoyl-CoA) (r) (EC 2.3.1.16), encoded by UG1_RS09500 or UG1_RS07900 or UG1_RS08495.
- Acetyl-CoA + Dodecanoyl-CoA (n-C12:0CoA) ⇌ 3-Oxotetradecanoyl-CoA + CoA in the cytosol. acetyl-CoA C-acyltransferase (dodecanoyl-CoA) (r) (EC 2.3.1.16), encoded by UG1_RS07900 or UG1_RS09500 or UG1_RS08495.
- Acetyl-CoA + Tetradecanoyl-CoA (n-C14:0CoA) ⇌ 3-oxopalmitoyl-CoA(4-) + CoA in the cytosol. acetyl-CoA C-acyltransferase (tetradecanoyl-CoA) (r) (EC 2.3.1.16), encoded by UG1_RS08495 or UG1_RS09500 or UG1_RS07900.
- Acetyl-CoA + ATP + Bicarbonate → ADP + H+ + Malonyl-CoA + phosphate in the cytosol. Acetyl Coenzyme A Carboxylase (EC 6.4.1.2), encoded by UG1_RS14745 or UG1_RS14750.
- acyl carrier protein + Malonyl-CoA ⇌ CoA + Malonyl-[acyl-carrier protein] in the cytosol. Malonyl Coenzyme A-Acp Transacylase (EC 2.3.1.85), encoded by UG1_RS12620.
- acyl carrier protein + Acetyl-CoA ⇌ Acetyl-ACP + CoA in the cytosol. Acetyl Coenzyme A Acp Transacylase (EC 2.3.1.38), encoded by UG1_RS11415 and UG1_RS11410.

Genes: UG1_RS09500, UG1_RS07900, UG1_RS08495, UG1_RS14745, UG1_RS14750, UG1_RS11415, UG1_RS11410, UG1_RS12620